icosapentaenoate biosynthesis II (6-desaturase, mammals) in Phycisphaera mikurensis
Subsystem of Phycisphaera-mikurensis (paromita98/RECONSTRUCTION-OF-GENOME-SCALE-METABOLIC-MODEL), a genome-scale metabolic model of Phycisphaera mikurensis. It holds 33 reactions.

1. Butanoate:CoA ligase (AMP-forming) (rxn00873_c0), EC 6.2.1.3
   ATP + CoA + Butyrate → H+ + AMP + PPi + Butyryl-CoA  (cytosol)
   KEGG R01176; MetaNetX MNXR106852

2. Palmitate:CoA ligase (AMP-forming) (rxn00947_c0), EC 6.2.1.3
   ATP + CoA + Palmitate → H+ + AMP + PPi + Palmitoyl-CoA  (cytosol)
   KEGG R01280; MetaNetX MNXR99153

3. FACOAL140(ISO) (rxn05247_c0), EC 6.2.1.3
   ATP + CoA + fa1 → AMP + PPi + fa1coa  (cytosol)

4. FACOAL150(anteiso) (rxn05248_c0), EC 6.2.1.3
   ATP + CoA + fa4 → AMP + PPi + fa4coa  (cytosol)

5. FACOAL150(ISO) (rxn05249_c0), EC 6.2.1.3
   ATP + CoA + fa3 → AMP + PPi + fa3coa  (cytosol)

6. FACOAL160(ISO) (rxn05250_c0), EC 6.2.1.3
   ATP + CoA + fa6 → AMP + PPi + fa6coa  (cytosol)

7. FACOAL170(anteiso) (rxn05251_c0), EC 6.2.1.3
   ATP + CoA + fa12 → AMP + PPi + fa12coa  (cytosol)

8. FACOAL170(ISO) (rxn05252_c0), EC 6.2.1.3
   ATP + CoA + fa11 → AMP + PPi + fa11coa  (cytosol)

9. acyl-coenzyme A ligase (rxn05736_c0), EC 6.2.1.3
   ATP + CoA + Myristic acid → H+ + AMP + PPi + Myristoyl-CoA  (cytosol)

10. fatty-acid-CoA ligase (decanoate transport via vectoral Co-A coupling) (rxn08448_c0), EC 6.2.1.3
   ATP [cytosol] + CoA [cytosol] + H+ [extracellular space] + Decanoate [extracellular space] → 2 H+ [cytosol] + AMP [cytosol] + PPi [cytosol] + Decanoyl-CoA [cytosol]

11. fatty-acid-CoA ligase (dodecanoate transport via vectoral Co-A coupling) (rxn08449_c0), EC 6.2.1.3
   ATP [cytosol] + CoA [cytosol] + H+ [extracellular space] + ddca [extracellular space] → 2 H+ [cytosol] + AMP [cytosol] + PPi [cytosol] + Lauroyl-CoA [cytosol]

12. fatty-acid-CoA ligase (tetradecanoate transport via vectoral Co-A coupling) (rxn08450_c0), EC 6.2.1.3
   ATP [cytosol] + CoA [cytosol] + H+ [extracellular space] + Myristic acid [extracellular space] → 2 H+ [cytosol] + AMP [cytosol] + PPi [cytosol] + Myristoyl-CoA [cytosol]

13. fatty-acid-CoA ligase (tetradecenoate transport via vectoral Co-A coupling) (rxn08451_c0), EC 6.2.1.3
   ATP [cytosol] + CoA [cytosol] + H+ [extracellular space] + tetradecenoate [extracellular space] → H+ [cytosol] + AMP [cytosol] + PPi [cytosol] + Tetradecenoyl-CoA [cytosol]

14. fatty-acid-CoA ligase (hexadecanoate transport via vectoral Co-A coupling) (rxn08452_c0), EC 6.2.1.3
   ATP [cytosol] + CoA [cytosol] + H+ [extracellular space] + Palmitate [extracellular space] → 2 H+ [cytosol] + AMP [cytosol] + PPi [cytosol] + Palmitoyl-CoA [cytosol]

15. fatty-acid-CoA ligase (hexadecenoate transport via vectoral Co-A coupling) (rxn08453_c0), EC 6.2.1.3
   ATP [cytosol] + CoA [cytosol] + H+ [extracellular space] + hexadecenoate [extracellular space] → H+ [cytosol] + AMP [cytosol] + PPi [cytosol] + Hexadecenoyl-CoA [cytosol]

16. fatty-acid-CoA ligase (octadecanoate transport via vectoral Co-A coupling) (rxn08454_c0), EC 6.2.1.3
   ATP [cytosol] + CoA [cytosol] + H+ [extracellular space] + ocdca [extracellular space] → 2 H+ [cytosol] + AMP [cytosol] + PPi [cytosol] + strcoa [cytosol]

17. fatty-acid-CoA ligase (octadecenoate transport via vectoral Co-A coupling) (rxn08455_c0), EC 6.2.1.3
   ATP [cytosol] + CoA [cytosol] + H+ [extracellular space] + octadecenoate [extracellular space] → H+ [cytosol] + AMP [cytosol] + PPi [cytosol] + Octadecenoyl-CoA [cytosol]

18. fatty-acid-CoA ligase (hexanoate transport via vectoral Co-A coupling) (rxn08456_c0), EC 6.2.1.3
   ATP [cytosol] + CoA [cytosol] + H+ [extracellular space] + Hexanoate [extracellular space] → 2 H+ [cytosol] + AMP [cytosol] + PPi [cytosol] + Hexanoyl-CoA [cytosol]

19. fatty-acid-CoA ligase (octanoate transport via vectoral Co-A coupling) (rxn08457_c0), EC 6.2.1.3
   ATP [cytosol] + CoA [cytosol] + H+ [extracellular space] + octanoate [extracellular space] → 2 H+ [cytosol] + AMP [cytosol] + PPi [cytosol] + Octanoyl-CoA [cytosol]

20. octanoyl-CoA ligase (rxn09444_c0), EC 6.2.1.3
   ATP + CoA + octanoate → H+ + AMP + PPi + Octanoyl-CoA  (cytosol)
   MetaNetX MNXR99205

21. fatty-acid--CoA ligase (octadecynoate) (rxn09447_c0), EC 6.2.1.3
   ATP + CoA + octadecynoate → AMP + PPi + Octadecynoyl-CoA  (cytosol)

22. acyl-coenzyme A ligase (rxn09449_c0), EC 6.2.1.3
   ATP + CoA + ocdca → H+ + AMP + PPi + strcoa  (cytosol)
   MetaNetX MNXR99164

23. acyl-coenzyme A ligase (rxn09452_c0), EC 6.2.1.3
   ATP + CoA + ddca → H+ + AMP + PPi + Lauroyl-CoA  (cytosol)
   MetaNetX MNXR120051

24. fatty-acid--CoA ligase (decanoate), peroxisomal (rxn09453_c0), EC 6.2.1.3
   ATP + CoA + Decanoate → H+ + AMP + PPi + Decanoyl-CoA  (cytosol)
   MetaNetX MNXR118203

25. fatty-acid--CoA ligase (Iso-C16:1) (rxn10019_c0), EC 6.2.1.3
   ATP + CoA + Fatty acid (Iso-C16:1) ⇌ H+ + AMP + PPi + Iso-C16:1 CoA  (cytosol)

26. fatty-acid--CoA ligase (anteiso-C17:1) (rxn10020_c0), EC 6.2.1.3
   ATP + CoA + Fatty acid (Anteiso-C17:1) ⇌ H+ + AMP + PPi + Anteiso-C17:1 CoA  (cytosol)

27. fatty-acid--CoA ligase (Iso-C17:1) (rxn10021_c0), EC 6.2.1.3
   ATP + CoA + Fatty acid (Iso-C17:1) ⇌ H+ + AMP + PPi + Iso-C17:1 CoA  (cytosol)

28. fatty-acid--CoA ligase (Iso-C14:0) (rxn10404_c0), EC 6.2.1.3
   ATP + CoA + fa1 → AMP + PPi + Iso-C14:0 CoA  (cytosol)

29. fatty-acid--CoA ligase (anteiso-C15:0) (rxn10405_c0), EC 6.2.1.3
   ATP + CoA + fa4 → AMP + PPi + Anteiso-C15:0 CoA  (cytosol)

30. fatty-acid--CoA ligase (Iso-C15:0) (rxn10406_c0), EC 6.2.1.3
   ATP + CoA + fa3 → AMP + PPi + Iso-C15:0 CoA  (cytosol)

31. fatty-acid--CoA ligase (Iso-C16:0) (rxn10407_c0), EC 6.2.1.3
   ATP + CoA + fa6 → AMP + PPi + Iso-C16:0 CoA  (cytosol)

32. fatty-acid--CoA ligase (Iso-C17:0) (rxn10409_c0), EC 6.2.1.3
   ATP + CoA + fa11 → AMP + PPi + Iso-C17:0 CoA  (cytosol)

33. acyl coa transferase (c18:1(c9)) (rxn12282_c0), EC 6.2.1.3
   ATP + CoA + Oleate → H+ + AMP + PPi + cis-octadec-9-enoyl-coa  (cytosol)
   MetaNetX MNXR122919